A KEGG organism pathway
Organism: Acinetobacter sp. P1332 (Prokaryotes > Bacteria > other Gammaproteobacteria > Acinetobacter)
The steps and any description are KEGG's general ones. This genome's genes are matched to them by orthology.
Only part of this genome's gene assignments is listed here.

## Reactions
Nitrite => Ammonia. Ammonia + 3 NAD+ + 2 H2O <=> Nitrite + 3 NADH + 3 H+ (R00787, EC 1.7.1.4). Catalysed by nitrite reductase [NAD(P)H] large subunit: nirD (ACFN7Z_05715).
Nitrite => Ammonia. Ammonia + 3 NADP+ + 2 H2O <=> Nitrite + 3 NADPH + 3 H+ (R00789, EC 1.7.1.4). Catalysed by nitrite reductase [NAD(P)H] large subunit: nirD.
Ammonia => L-Glutamine. ATP + L-Glutamate + Ammonia <=> ADP + Orthophosphate + L-Glutamine (R00253, EC 6.3.1.2). Catalysed by glutamine synthetase: glnA (ACFN7Z_04590).
L-Glutamate <=> Ammonia. L-Glutamate + NADP+ + H2O <=> 2-Oxoglutarate + Ammonia + NADPH + H+ (R00248, EC 1.4.1.13, 1.4.1.4). Catalysed by glutamate dehydrogenase (NADP+): gdhA (ACFN7Z_11520); glutamate synthase (NADPH) large chain: gltB (ACFN7Z_01445).
L-Glutamine => L-Glutamate. 2 L-Glutamate + NADP+ <=> L-Glutamine + 2-Oxoglutarate + NADPH + H+ (R00114, EC 1.4.1.13). Catalysed by glutamate synthase (NADPH) large chain: gltB.

Name of this pathway: Nitrogen metabolism - Acinetobacter sp. P1332
KEGG pathway acpz00910
Class: Metabolism > Energy metabolism
